# Metabolic pathways - Spermophilus citellus (European ground squirrel) (part 5 of 6)
KEGG pathway scil01100
Organism: Spermophilus citellus (European ground squirrel)
Projected from a reference pathway through KEGG orthologs, so not all of it need apply to this organism.
Only part of this genome's gene assignments is listed here.

## Further reactions
  Thymidine <=> dTMP. dTMP + H2O <=> Thymidine + Orthophosphate (R01569, EC 3.1.3.5, 3.1.3.89). Catalysed by 5'-nucleotidase: NT5C1B, NT5C2, NT5C, NT5M, LOC308652527, NT5C1A; 5'-deoxynucleotidase: HDDC2.
  Sialyl T antigen <=> (Gal)1 (GalNAc)1 (Neu5Ac)2 (Ser/Thr)1. CMP-N-acetylneuraminate + Sialyl T antigen <=> CMP + G00027 (R05914, EC 2.4.3.7). Catalysed by N-acetylgalactosaminide alpha-2,6-sialyltransferase (sialyltransferase 7D): ST6GALNAC4 (308642503).
  (GalNAc)1 (GlcNAc)1 (Ser/Thr)1 <=> (Gal)1 (GalNAc)1 (GlcNAc)1 (Ser/Thr)1. UDP-D-galactose + G00031 <=> UDP + G00032 (R07628, EC 2.4.1.-). Catalysed by beta-1,4-galactosyltransferase 5: B4GALT5.
  Biotin <=> Biotinyl-5'-AMP. ATP + Biotin <=> Diphosphate + Biotinyl-5'-AMP (R01074, EC 6.3.4.10, 6.3.4.11, 6.3.4.15, 6.3.4.9). Catalysed by biotin---protein ligase: HLCS (308652651).
  Biotinyl-5'-AMP <=> Holo-[carboxylase]. Biotinyl-5'-AMP + Apo-[carboxylase] <=> AMP + Holo-[carboxylase] (R05145, EC 6.3.4.10, 6.3.4.11, 6.3.4.15, 6.3.4.9). Catalysed by biotin---protein ligase: HLCS.
  Maltose <=> D-Glucose. Maltose + H2O <=> 2 D-Glucose (R00028, EC 3.2.1.20). Catalysed by lysosomal alpha-glucosidase: GAA; neutral alpha-glucosidase C: GANC.
  6-Pyruvoyltetrahydropterin <=> 6-Lactoyl-5,6,7,8-tetrahydropterin. 6-Lactoyl-5,6,7,8-tetrahydropterin + NADP+ <=> 6-Pyruvoyltetrahydropterin + NADPH + H+ (R04285, EC 1.1.1.21). Catalysed by aldehyde reductase: LOC308638723, AKR1B1, AKR1B10, LOC308647645.
  6-Lactoyl-5,6,7,8-tetrahydropterin <=> Tetrahydrobiopterin. Tetrahydrobiopterin + NADP+ <=> 6-Lactoyl-5,6,7,8-tetrahydropterin + NADPH + H+ (R01813, EC 1.1.1.153). Catalysed by sepiapterin reductase: SPR.
  Tetrahydrobiopterin <=> Dihydrobiopterin. Dihydrobiopterin + NADH + H+ <=> Tetrahydrobiopterin + NAD+ (R01793, EC 1.5.1.34). Catalysed by dihydropteridine reductase: QDPR (308654839).
  7,8-Dihydrobiopterin <=> Sepiapterin. 7,8-Dihydrobiopterin + NADP+ <=> Sepiapterin + NADPH + H+ (R02975, EC 1.1.1.153). Catalysed by sepiapterin reductase: SPR.
  Tetrahydrobiopterin <=> Dihydrobiopterin. Dihydrobiopterin + NADPH + H+ <=> Tetrahydrobiopterin + NADP+ (R01794, EC 1.5.1.34). Catalysed by dihydropteridine reductase: QDPR.
  Tetrahydrobiopterin <=> 6-(1'-Hydroxy-2'-oxopropyl)-tetrahydropterin. Tetrahydrobiopterin + NADP+ <=> 6-(1'-Hydroxy-2'-oxopropyl)-tetrahydropterin + NADPH + H+ (R11764, EC 1.1.1.21). Catalysed by aldehyde reductase: LOC308638723, AKR1B1, AKR1B10, LOC308647645.
  6-(1'-Hydroxy-2'-oxopropyl)-tetrahydropterin <=> 6-Pyruvoyltetrahydropterin. 6-(1'-Hydroxy-2'-oxopropyl)-tetrahydropterin + NADP+ <=> 6-Pyruvoyltetrahydropterin + NADPH + H+ (R11763, EC 1.1.1.153). Catalysed by sepiapterin reductase: SPR.
  Tetrahydrobiopterin <=> 7,8-Dihydrobiopterin. Tetrahydrobiopterin + NADP+ <=> 7,8-Dihydrobiopterin + NADPH + H+ (R11765, EC 1.5.1.3). Catalysed by dihydrofolate reductase: DHFR.
  Tyramine <=> 4-Hydroxyphenylacetaldehyde. Tyramine + H2O + Oxygen <=> 4-Hydroxyphenylacetaldehyde + Ammonia + Hydrogen peroxide (R02382, EC 1.4.3.21). Catalysed by primary-amine oxidase: AOC3, AOC2.
  Very-long-chain acyl-CoA <=> Very-long-chain trans-2,3-dehydroacyl-CoA. Very-long-chain acyl-CoA + NADP+ <=> Very-long-chain trans-2,3-dehydroacyl-CoA + NADPH + H+ (R10828, EC 1.3.1.93). Catalysed by very-long-chain enoyl-CoA reductase: TECR (308643897).
  1,3-Diaminopropane <=> 3-Aminopropanal. 1,3-Diaminopropane + Oxygen + H2O <=> 3-Aminopropanal + Ammonia + Hydrogen peroxide (R03139, EC 1.4.3.21). Catalysed by primary-amine oxidase: AOC3, AOC2.
  Sphinganine <=> Sphinganine 1-phosphate. ATP + Sphinganine <=> ADP + Sphinganine 1-phosphate (R02976, EC 2.7.1.91). Catalysed by sphingosine kinase: SPHK1, SPHK2.
  Sphinganine <=> Dihydroceramide. Dihydroceramide + H2O <=> Fatty acid + Sphinganine (R06518, EC 3.5.1.23). Catalysed by dihydroceramidase: ACER3 (308637559); acid ceramidase: ASAH1.
  Sphinganine <=> Sphinganine 1-phosphate. Sphinganine 1-phosphate + H2O <=> Sphinganine + Orthophosphate (R06520, EC 3.1.3.4). Catalysed by phospholipid phosphatase: PLPP2, PLPP1, PLPP3.
  Phytosphingosine <=> Phytoceramide. Phytoceramide + H2O <=> Fatty acid + Phytosphingosine (R06528, EC 3.5.1.23). Catalysed by acid ceramidase: ASAH1.
  N-Acylsphingosine <=> Ceramide 1-phosphate. ATP + N-Acylsphingosine <=> ADP + Ceramide 1-phosphate (R01495, EC 2.7.1.138). Catalysed by ceramide kinase: CERK (308658502).
  Sphingosine <=> Sphingosine 1-phosphate. Sphingosine 1-phosphate + H2O <=> Sphingosine + Orthophosphate (R06521, EC 3.1.3.4). Catalysed by phospholipid phosphatase: PLPP2, PLPP1, PLPP3.
  Sphingosine <=> Psychosine. Psychosine + H2O <=> D-Galactose + Sphingosine (R13179, EC 3.2.1.46). Catalysed by galactosylceramidase: GALC (308647142).
  N-Acylsphingosine <=> Glucosylceramide. Glucosylceramide + H2O <=> D-Glucose + N-Acylsphingosine (R01498, EC 3.2.1.45). Catalysed by non-lysosomal glucosylceramidase: GBA2 (308641353).
  N-Acylsphingosine <=> Sphingomyelin. Sphingomyelin + H2O <=> N-Acylsphingosine + Choline phosphate (R02541, EC 3.1.4.12). Catalysed by sphingomyelin phosphodiesterase: SMPD1 (308632030); sphingomyelin phosphodiesterase 2: SMPD2 (308648715); sphingomyelin phosphodiesterase 3: SMPD3 (308638241).
  N-Acylsphingosine <=> Galactosylceramide. Galactosylceramide + H2O <=> D-Galactose + N-Acylsphingosine (R03617, EC 3.2.1.46). Catalysed by galactosylceramidase: GALC.
  Galactosylceramide <=> Sulfatide. Sulfatide + H2O <=> Galactosylceramide + Sulfate (R04856, EC 3.1.6.8). Catalysed by arylsulfatase A: ARSA (308657994).
  N-Acylsphingosine <=> Ceramide 1-phosphate. Ceramide 1-phosphate + H2O <=> N-Acylsphingosine + Orthophosphate (R06522, EC 3.1.3.4). Catalysed by phospholipid phosphatase: PLPP2, PLPP1, PLPP3.
  N-Acylsphingosine <=> Sphingomyelin. N-Acylsphingosine + Phosphatidylcholine <=> Sphingomyelin + 1,2-Diacyl-sn-glycerol (R08969, EC 2.7.8.27). Catalysed by sphingomyelin synthase / ceramide phosphoethanolamine synthase / phosphatidylethanolamine phospholipase C: SGMS1 (308634545), SGMS2 (308655110).
  Molybdoenzyme molybdenum cofactor <=> Thio-molybdenum cofactor. Molybdoenzyme molybdenum cofactor + L-Cysteine + Reduced acceptor + H+ <=> Thio-molybdenum cofactor + L-Alanine + H2O + Acceptor (R11583, EC 2.8.1.9). Catalysed by molybdenum cofactor sulfurtransferase: MOCOS (308631414).
  Dopamine <=> 3,4-Dihydroxyphenylacetaldehyde. Dopamine + H2O + Oxygen <=> 3,4-Dihydroxyphenylacetaldehyde + Ammonia + Hydrogen peroxide (R04300, EC 1.4.3.21). Catalysed by primary-amine oxidase: AOC3, AOC2.
  Dopamine <=> 3-Methoxytyramine. S-Adenosyl-L-methionine + Dopamine <=> S-Adenosyl-L-homocysteine + 3-Methoxytyramine (R04301, EC 2.1.1.6). Catalysed by catechol O-methyltransferase: TOMT (308642849), COMT (308644647).
  Homovanillate <=> 3,4-Dihydroxyphenylacetate. S-Adenosyl-L-methionine + 3,4-Dihydroxyphenylacetate <=> S-Adenosyl-L-homocysteine + Homovanillate (R03304, EC 2.1.1.6). Catalysed by catechol O-methyltransferase: TOMT, COMT.
  gamma-L-Glutamyl-L-cysteine <=> 5-Oxoproline + L-Cysteine (R02743, EC 4.3.2.9). Catalysed by gamma-glutamylcyclotransferase: GGCT (308645864).
  5-Oxoproline <=> L-Glutamate. ATP + 5-Oxoproline + 2 H2O <=> ADP + Orthophosphate + L-Glutamate (R00251, EC 3.5.2.9). Catalysed by 5-oxoprolinase (ATP-hydrolysing): OPLAH (308633157).
  Propanoate <=> Propanoyl-CoA. ATP + Propanoate + CoA <=> AMP + Diphosphate + Propanoyl-CoA (R00925, EC 6.2.1.1, 6.2.1.17). Catalysed by acetyl-CoA synthetase: ACSS1, ACSS2; propionyl-CoA synthetase: ACSS3 (308657819).
  D-Tagatose 6-phosphate <=> D-Tagatose 1,6-bisphosphate. D-Tagatose 6-phosphate + ATP <=> D-Tagatose 1,6-bisphosphate + ADP (R03236, EC 2.7.1.11). Catalysed by 6-phosphofructokinase 1: PFKP, PFKL, PFKM.
  D-Tagatose 6-phosphate <=> D-Tagatose 1,6-bisphosphate. CTP + D-Tagatose 6-phosphate <=> CDP + D-Tagatose 1,6-bisphosphate (R03237, EC 2.7.1.11). Catalysed by 6-phosphofructokinase 1: PFKP, PFKL, PFKM.
  D-Tagatose 6-phosphate <=> D-Tagatose 1,6-bisphosphate. UTP + D-Tagatose 6-phosphate <=> UDP + D-Tagatose 1,6-bisphosphate (R03238, EC 2.7.1.11). Catalysed by 6-phosphofructokinase 1: PFKP, PFKL, PFKM.
  D-Tagatose 6-phosphate <=> D-Tagatose 1,6-bisphosphate. ITP + D-Tagatose 6-phosphate <=> IDP + D-Tagatose 1,6-bisphosphate (R03239, EC 2.7.1.11). Catalysed by 6-phosphofructokinase 1: PFKP, PFKL, PFKM.
  myo-Inositol 4-phosphate <=> myo-Inositol. myo-Inositol 4-phosphate + H2O <=> myo-Inositol + Orthophosphate (R01186, EC 3.1.3.25). Catalysed by myo-inositol-1(or 4)-monophosphatase: IMPA2, IMPA1.
  D-myo-Inositol 1,4,5-trisphosphate <=> 1D-myo-Inositol 1,3,4,5-tetrakisphosphate. 1D-myo-Inositol 1,3,4,5-tetrakisphosphate + H2O <=> D-myo-Inositol 1,4,5-trisphosphate + Orthophosphate (R03434, EC 3.1.3.62). Catalysed by multiple inositol-polyphosphate phosphatase / 2,3-bisphosphoglycerate 3-phosphatase: MINPP1.
  1D-myo-Inositol 1,3,4,5-tetrakisphosphate <=> 1D-myo-Inositol 1,3,4-trisphosphate. ATP + 1D-myo-Inositol 1,3,4-trisphosphate <=> ADP + 1D-myo-Inositol 1,3,4,5-tetrakisphosphate (R03428, EC 2.7.1.159). Catalysed by inositol-1,3,4-trisphosphate 5/6-kinase / inositol-tetrakisphosphate 1-kinase: ITPK1.
  D-myo-Inositol 1,4,5-trisphosphate <=> 1D-myo-Inositol 1,4,5,6-tetrakisphosphate. ATP + D-myo-Inositol 1,4,5-trisphosphate <=> ADP + 1D-myo-Inositol 1,4,5,6-tetrakisphosphate (R05800, EC 2.7.1.151). Catalysed by inositol-polyphosphate multikinase: IPMK, LOC308647440.
  1D-myo-Inositol 1,4,5,6-tetrakisphosphate <=> 1D-myo-Inositol 1,3,4,5,6-pentakisphosphate. ATP + 1D-myo-Inositol 1,4,5,6-tetrakisphosphate <=> ADP + 1D-myo-Inositol 1,3,4,5,6-pentakisphosphate (R05801, EC 2.7.1.151). Catalysed by inositol-polyphosphate multikinase: IPMK, LOC308647440.
  4-Aminobutyraldehyde <=> 4-Aminobutanoate. 4-Aminobutyraldehyde + NADP+ + H2O <=> 4-Aminobutanoate + NADPH + H+ (R01986, EC 1.2.1.3). Catalysed by aldehyde dehydrogenase family 9 member A1: ALDH9A1.
  4-Aminobutyraldehyde <=> 4-Aminobutanoate. 4-Aminobutyraldehyde + NAD+ + H2O <=> 4-Aminobutanoate + NADH + H+ (R02549, EC 1.2.1.3). Catalysed by aldehyde dehydrogenase family 9 member A1: ALDH9A1.
  N-Methylputrescine <=> 1-Methylpyrrolinium. N-Methylputrescine + Oxygen + H+ <=> 1-Methylpyrrolinium + Hydrogen peroxide + Ammonia (R04027, EC 1.4.3.21). Catalysed by primary-amine oxidase: AOC3, AOC2.
  5-Hydroxy-L-tryptophan <=> 5-Hydroxy-N-formylkynurenine. 5-Hydroxy-L-tryptophan + Oxygen <=> 5-Hydroxy-N-formylkynurenine (R02702, EC 1.13.11.52). Catalysed by indoleamine 2,3-dioxygenase: IDO2.
  L-Adrenaline <=> L-Metanephrine. S-Adenosyl-L-methionine + L-Adrenaline <=> S-Adenosyl-L-homocysteine + L-Metanephrine (R02920, EC 2.1.1.6). Catalysed by catechol O-methyltransferase: TOMT, COMT.
  3,4-Dihydroxymandelaldehyde <=> 3,4-Dihydroxyphenylethyleneglycol. 3,4-Dihydroxyphenylethyleneglycol + NAD+ <=> 3,4-Dihydroxymandelaldehyde + NADH + H+ (R04880, EC 1.1.1.1). Catalysed by alcohol dehydrogenase 4: LOC308654854.
  3,4-Dihydroxyphenylethyleneglycol <=> 3-Methoxy-4-hydroxyphenylethyleneglycol. S-Adenosyl-L-methionine + 3,4-Dihydroxyphenylethyleneglycol <=> S-Adenosyl-L-homocysteine + 3-Methoxy-4-hydroxyphenylethyleneglycol (R04881, EC 2.1.1.6). Catalysed by catechol O-methyltransferase: TOMT, COMT.
  3,4-Dihydroxymandelate <=> 3-Methoxy-4-hydroxymandelate. S-Adenosyl-L-methionine + 3,4-Dihydroxymandelate <=> S-Adenosyl-L-homocysteine + 3-Methoxy-4-hydroxymandelate (R04887, EC 2.1.1.6). Catalysed by catechol O-methyltransferase: TOMT, COMT.
  L-Noradrenaline <=> L-Normetanephrine. S-Adenosyl-L-methionine + L-Noradrenaline <=> S-Adenosyl-L-homocysteine + L-Normetanephrine (R02534, EC 2.1.1.6). Catalysed by catechol O-methyltransferase: TOMT, COMT.
  3'-Phosphoadenylyl sulfate <=> Adenylyl sulfate. 3'-Phosphoadenylyl sulfate + H2O <=> Adenylyl sulfate + Orthophosphate (R00508, EC 3.1.3.7). Catalysed by 3'(2'), 5'-bisphosphate nucleotidase: BPNT1 (308651714).
  D-Galactose <=> Galactitol. D-Galactose + NADH + H+ <=> Galactitol + NAD+ (R01093, EC 1.1.1.21). Catalysed by aldehyde reductase: LOC308638723, AKR1B1, AKR1B10, LOC308647645.
  D-Galactose <=> Galactitol. D-Galactose + NADPH + H+ <=> Galactitol + NADP+ (R01095, EC 1.1.1.21). Catalysed by aldehyde reductase: LOC308638723, AKR1B1, AKR1B10, LOC308647645.
  UDP-alpha-D-galactose <=> Lactose. UDP-alpha-D-galactose + D-Glucose <=> UDP + Lactose (R00503, EC 2.4.1.22). Catalysed by beta-1,4-galactosyltransferase 1: B4GALT1; beta-1,4-galactosyltransferase 2: B4GALT2.
  Lactose <=> alpha-D-Glucose + D-Galactose. Lactose + H2O <=> alpha-D-Glucose + D-Galactose (R01678, EC 3.2.1.108, 3.2.1.23). Catalysed by lactase-phlorizin hydrolase: LCT (308630720); beta-galactosidase: GLB1.
  Raffinose <=> Sucrose. Raffinose + H2O <=> D-Galactose + Sucrose (R01103, EC 3.2.1.22). Catalysed by alpha-galactosidase: GLA (308638836).
  Melibiose <=> D-Glucose. Melibiose + H2O <=> D-Galactose + D-Glucose (R01101, EC 3.2.1.22). Catalysed by alpha-galactosidase: GLA.
  D-Gal alpha 1->6D-Gal alpha 1->6D-Glucose <=> D-Galactose. D-Gal alpha 1->6D-Gal alpha 1->6D-Glucose + H2O <=> D-Galactose + Melibiose (R05549, EC 3.2.1.22). Catalysed by alpha-galactosidase: GLA.
  Raffinose <=> Stachyose. Stachyose + H2O <=> Raffinose + D-Galactose (R03634, EC 3.2.1.22). Catalysed by alpha-galactosidase: GLA.
  sn-Glycerol 3-phosphate <=> Glycerone phosphate. sn-Glycerol 3-phosphate + NAD+ <=> Glycerone phosphate + NADH + H+ (R00842, EC 1.1.1.8). Catalysed by glycerol-3-phosphate dehydrogenase (NAD+): GPD1L (308643786), GPD1 (308658481).
  2-Acetyl-1-alkyl-sn-glycero-3-phosphocholine <=> 1-Organyl-2-lyso-sn-glycero-3-phosphocholine. Acetyl-CoA + 1-Organyl-2-lyso-sn-glycero-3-phosphocholine <=> CoA + 2-Acetyl-1-alkyl-sn-glycero-3-phosphocholine (R03437, EC 2.3.1.67). Catalysed by lysophospholipid acyltransferase: LPCAT4 (308646676).
  1-Organyl-2-lyso-sn-glycero-3-phosphocholine <=> 1-Radyl-2-acyl-sn-glycero-3-phosphocholine. 1-Radyl-2-acyl-sn-glycero-3-phosphocholine + H2O <=> 1-Organyl-2-lyso-sn-glycero-3-phosphocholine + Carboxylate (R07387, EC 3.1.1.4). Catalysed by secretory phospholipase A2: PLA2G12B, PLA2G1B, PLA2G12A, PLA2G2F, PLA2G5, PLA2G2E; phospholipase B1, membrane-associated: PLB1; cytosolic phospholipase A2: PLA2G4E, PLA2G4D, PLA2G4F, PLA2G4A; calcium-independent phospholipase A2: PLA2G6.
  2-Acetyl-1-alkyl-sn-glycero-3-phosphocholine <=> 1-Organyl-2-lyso-sn-glycero-3-phosphocholine. 2-Acetyl-1-alkyl-sn-glycero-3-phosphocholine + H2O <=> 1-Organyl-2-lyso-sn-glycero-3-phosphocholine + Acetate (R04452, EC 3.1.1.47). Catalysed by platelet-activating factor acetylhydrolase IB subunit beta/gamma: PAFAH1B3 (308637405), PAFAH1B2 (308640733).
  Phytic acid <=> 1-Diphosinositol pentakisphosphate. ATP + Phytic acid <=> ADP + 1-Diphosinositol pentakisphosphate (R05799, EC 2.7.4.24). Catalysed by inositol-hexakisphosphate/diphosphoinositol-pentakisphosphate 1-kinase: PPIP5K2 (308642309), PPIP5K1 (308647700).
  5-PP-InsP5 <=> 1D-myo-Inositol 1,5-bis(diphosphate) 2,3,4,6-tetrakisphosphate. ATP + 5-PP-InsP5 <=> ADP + 1D-myo-Inositol 1,5-bis(diphosphate) 2,3,4,6-tetrakisphosphate (R08964, EC 2.7.4.24). Catalysed by inositol-hexakisphosphate/diphosphoinositol-pentakisphosphate 1-kinase: PPIP5K2, PPIP5K1.
  Calcidiol <=> Secalciferol. Calcidiol + 2 Reduced adrenal ferredoxin + 2 H+ + Oxygen <=> Secalciferol + 2 Oxidized adrenal ferredoxin + H2O (R09516, EC 1.14.15.16). Catalysed by vitamin D3 24-hydroxylase: CYP24A1 (308648038).
  Calcitriol <=> Calcitetrol. Calcitriol + 2 Reduced adrenal ferredoxin + 2 H+ + Oxygen <=> Calcitetrol + 2 Oxidized adrenal ferredoxin + H2O (R09515, EC 1.14.15.16). Catalysed by vitamin D3 24-hydroxylase: CYP24A1.
  1-Acylglycerol <=> 1,2-Diacyl-sn-glycerol. Acyl-CoA + 1-Acylglycerol <=> CoA + 1,2-Diacyl-sn-glycerol (R03755, EC 2.3.1.22). Catalysed by 2-acylglycerol O-acyltransferase 3: MOGAT3; 2-acylglycerol O-acyltransferase 1: MOGAT1 (308630897).
  1-Acylglycerol <=> 1,2-Diacyl-sn-glycerol. 2,3-Dehydroacyl-CoA + 1-Acylglycerol <=> CoA + 1,2-Diacyl-sn-glycerol (R03756, EC 2.3.1.22). Catalysed by 2-acylglycerol O-acyltransferase 3: MOGAT3; 2-acylglycerol O-acyltransferase 1: MOGAT1.
  Lactosylceramide <=> Globotriaosylceramide. H2O + Globotriaosylceramide <=> D-Galactose + Lactosylceramide (R05961, EC 3.2.1.22). Catalysed by alpha-galactosidase: GLA.
  Lactosylceramide <=> iGb3-Cer. UDP-D-galactose + Lactosylceramide <=> UDP + iGb3-Cer (R11320, EC 2.4.1.87). Catalysed by alpha-1,3-galactosyltransferase 2: A3GALT2 (308655345).
  GM3 <=> GM2. UDP-N-acetyl-D-galactosamine + GM3 <=> UDP + GM2 (R05939, EC 2.4.1.92). Catalysed by (N-Acetylneuraminyl)-galactosylglucosylceramide N-acetylgalactosaminyltransferase: B4GALNT1 (308657809).
  GM2 <=> GM1. UDP-D-galactose + GM2 <=> UDP + GM1 (R05941, EC 2.4.1.62). Catalysed by ganglioside galactosyltransferase: B3GALT4 (308649685).
  GD1a <=> GT1a. CMP-N-acetylneuraminate + GD1a <=> CMP + GT1a (R05943, EC 2.4.3.-). Catalysed by alpha-N-acetyl-neuraminate alpha-2,8-sialyltransferase (sialyltransferase 8E): ST8SIA5.
  GM2 <=> GM1. GM1 + H2O <=> GM2 + D-Galactose (R06010, EC 3.2.1.23). Catalysed by beta-galactosidase: GLB1.
  GD3 <=> GD2. UDP-N-acetyl-D-galactosamine + GD3 <=> UDP + GD2 (R05946, EC 2.4.1.92). Catalysed by (N-Acetylneuraminyl)-galactosylglucosylceramide N-acetylgalactosaminyltransferase: B4GALNT1.
  GD2 <=> GD1b. UDP-D-galactose + GD2 <=> UDP + GD1b (R05948, EC 2.4.1.62). Catalysed by ganglioside galactosyltransferase: B3GALT4.
  GT1b <=> GQ1b. CMP-N-acetylneuraminate + GT1b <=> CMP + GQ1b (R05950, EC 2.4.99.-). Catalysed by alpha-N-acetyl-neuraminate alpha-2,8-sialyltransferase (sialyltransferase 8E): ST8SIA5.
  GT3 <=> GT2. UDP-N-acetyl-D-galactosamine + GT3 <=> UDP + GT2 (R05952, EC 2.4.1.92). Catalysed by (N-Acetylneuraminyl)-galactosylglucosylceramide N-acetylgalactosaminyltransferase: B4GALNT1.
  GT2 <=> GT1c. UDP-D-galactose + GT2 <=> UDP + GT1c (R05953, EC 2.4.1.62). Catalysed by ganglioside galactosyltransferase: B3GALT4.
  Phosphatidylethanolamine <=> Phosphatidate. Phosphatidylethanolamine + H2O <=> Ethanolamine + Phosphatidate (R02051, EC 3.1.4.4). Catalysed by phospholipase D1/2: PLD2, PLD1; phospholipase D3/4: PLD3, PLD4.
  D-Glucose 6-phosphate <=> D-Glucose. ATP + D-Glucose <=> ADP + D-Glucose 6-phosphate (R00299, EC 2.7.1.1). Catalysed by hexokinase: HK2, HK1, HKDC1, HK3.
  D-Glucose 6-phosphate <=> D-Glucose. D-Glucose 6-phosphate + H2O <=> D-Glucose + Orthophosphate (R00303, EC 3.1.3.9). Catalysed by glucose-6-phosphatase: G6PC2, G6PC1, G6PC3.
  D-Glucose 6-phosphate <=> 1D-myo-Inositol 3-phosphate (R07324, EC 5.5.1.4). Catalysed by myo-inositol-1-phosphate synthase: ISYNA1 (308644157).
  Lactosylceramide <=> Glucosylceramide. Lactosylceramide + H2O <=> Glucosylceramide + D-Galactose (R03355, EC 3.2.1.23). Catalysed by beta-galactosidase: GLB1.
  Lactosylceramide <=> GA2. UDP-N-acetyl-D-galactosamine + Lactosylceramide <=> UDP + GA2 (R05938, EC 2.4.1.92). Catalysed by (N-Acetylneuraminyl)-galactosylglucosylceramide N-acetylgalactosaminyltransferase: B4GALNT1.
  GA2 <=> Asialo-GM1. UDP-D-galactose + GA2 <=> UDP + Asialo-GM1 (R05956, EC 2.4.1.62). Catalysed by ganglioside galactosyltransferase: B3GALT4.
  GM1b <=> GD1c. CMP-N-acetylneuraminate + GM1b <=> CMP + GD1c (R05958). Catalysed by alpha-N-acetyl-neuraminate alpha-2,8-sialyltransferase (sialyltransferase 8E): ST8SIA5.
  Lactosylceramide <=> Lactosylceramide sulfate. 3'-Phosphoadenylyl sulfate + Lactosylceramide <=> Adenosine 3',5'-bisphosphate + Lactosylceramide sulfate (R12960, EC 2.8.2.11). Catalysed by galactosylceramide sulfotransferase: GAL3ST1.
  Lactosylceramide sulfate <=> Gangliotriaosylceramide-II3 sulfate. UDP-N-acetyl-D-galactosamine + Lactosylceramide sulfate <=> UDP + Gangliotriaosylceramide-II3 sulfate (R12962, EC 2.4.1.92). Catalysed by (N-Acetylneuraminyl)-galactosylglucosylceramide N-acetylgalactosaminyltransferase: B4GALNT1.
  Lactosylceramide <=> Lactosylceramide sulfate. Lactosylceramide sulfate + H2O <=> Lactosylceramide + Sulfate (R12961, EC 3.1.6.8). Catalysed by arylsulfatase A: ARSA.
  Glutathione <=> Cys-Gly. Glutathione + H2O <=> Cys-Gly + L-Glutamate (R00494, EC 3.4.19.13). Catalysed by gamma-glutamyltranspeptidase / glutathione hydrolase / leukotriene-C4 hydrolase: GGT5 (308644470), GGT1 (308644493).
  Cys-Gly <=> Glycine + L-Cysteine. Cys-Gly + H2O <=> L-Cysteine + Glycine (R00899, EC 3.4.11.2). Catalysed by aminopeptidase N: ANPEP (308647761).
  Glutathione <=> (5-L-Glutamyl)-L-amino acid. Glutathione + L-Amino acid <=> Cys-Gly + (5-L-Glutamyl)-L-amino acid (R01262, EC 2.3.2.2). Catalysed by gamma-glutamyltranspeptidase / glutathione hydrolase / leukotriene-C4 hydrolase: GGT5, GGT1.
  (5-L-Glutamyl)-L-amino acid <=> 5-Oxoproline. (5-L-Glutamyl)-L-amino acid <=> 5-Oxoproline + L-Amino acid (R03749, EC 4.3.2.9). Catalysed by gamma-glutamylcyclotransferase: GGCT.
  Glutathione <=> R-S-Glutathione. RX + Glutathione <=> Halide + R-S-Glutathione (R03522, EC 2.5.1.18). Catalysed by prostaglandin-H2 D-isomerase / glutathione transferase: HPGDS (308654375); glutathione S-transferase kappa 1: GSTK1 (308643797).
  R-S-Glutathione <=> R-S-Cysteinylglycine. R-S-Glutathione + H2O <=> R-S-Cysteinylglycine + L-Glutamate (R03916, EC 2.3.2.2). Catalysed by gamma-glutamyltranspeptidase / glutathione hydrolase / leukotriene-C4 hydrolase: GGT5, GGT1.
  R-S-Cysteinylglycine <=> S-Substituted L-cysteine. R-S-Cysteinylglycine + H2O <=> S-Substituted L-cysteine + Glycine (R04951, EC 3.4.11.2). Catalysed by aminopeptidase N: ANPEP.
  Glutathione disulfide <=> Glutathione. 2 Glutathione + NADP+ <=> Glutathione disulfide + NADPH + H+ (R00115, EC 1.8.1.7). Catalysed by glutathione reductase (NADPH): GSR (308635274).
  Glutathione <=> 5-Oxoproline + Cys-Gly. Glutathione <=> Cys-Gly + 5-Oxoproline (R11861, EC 4.3.2.7). Catalysed by glutathione-specific gamma-glutamylcyclotransferase: CHAC2 (308633003), CHAC1 (308646904).
  Glutathione disulfide <=> Glutathione. Hydrogen peroxide + 2 Glutathione <=> Glutathione disulfide + 2 H2O (R00274, EC 1.11.1.9). Catalysed by glutathione peroxidase: GPX3 (308644885), GPX2 (308648554), LOC308649041 (308649041), GPX1 (308653829), GPX8 (308655077), GPX7 (308657342).
  Glutathione disulfide <=> Glutathione. Insulin + 2 Glutathione <=> Reduced insulin + Glutathione disulfide (R02824, EC 1.8.4.2). Catalysed by protein-disulfide reductase (glutathione): TXNDC12 (308655949).
  Glutathione disulfide <=> Glutathione. Protein dithiol + Glutathione disulfide <=> Protein disulfide + 2 Glutathione (R03915, EC 1.8.4.2). Catalysed by protein-disulfide reductase (glutathione): TXNDC12.
  Glutathione disulfide <=> Glutathione. 2 Glutathione + ROOH <=> Glutathione disulfide + H2O + ROH (R12578, EC 1.11.1.27). Catalysed by peroxiredoxin 6: PRDX6.
  Lc4Cer <=> IV2Fuc-Lc4Cer. GDP-L-fucose + Lc4Cer <=> GDP + IV2Fuc-Lc4Cer (R06156, EC 2.4.1.69). Catalysed by galactoside 2-L-fucosyltransferase 1/2: FUT1 (308638069).
  (Gal)3 (Glc)1 (GlcNAc)1 (Cer)1 <=> Type IB glycolipid. GDP-L-fucose + G00038 <=> GDP + Type IB glycolipid (R06170, EC 2.4.1.69). Catalysed by galactoside 2-L-fucosyltransferase 1/2: FUT1.
  Paragloboside <=> nLc5Cer. UDP-N-acetyl-D-glucosamine + Paragloboside <=> UDP + nLc5Cer (R05975, EC 2.4.1.149). Catalysed by N-acetyllactosaminide beta-1,3-N-acetylglucosaminyltransferase: B3GNT2 (308633079).
  nLc5Cer <=> nLc6Cer. UDP-D-galactose + nLc5Cer <=> UDP + nLc6Cer (R06033, EC 2.4.1.-). Catalysed by beta-1,4-galactosyltransferase 1: B4GALT1; beta-1,4-galactosyltransferase 3: B4GALT3.
  IV3Gala-nLc4-Cer <=> Type II B antigen. GDP-L-fucose + IV3Gala-nLc4-Cer <=> GDP + Type II B antigen (R06027, EC 2.4.1.-). Catalysed by galactoside 2-L-fucosyltransferase 1/2: FUT1.
  Paragloboside <=> IV2Fuc-nLc4Cer. GDP-L-fucose + Paragloboside <=> GDP + IV2Fuc-nLc4Cer (R06024, EC 2.4.1.69). Catalysed by galactoside 2-L-fucosyltransferase 1/2: FUT1.
  IV2Fuc-nLc4Cer <=> III3,IV2Fuc-nLc4Cer. GDP-L-fucose + IV2Fuc-nLc4Cer <=> GDP + III3,IV2Fuc-nLc4Cer (R06095, EC 2.4.1.152). Catalysed by 4-galactosyl-N-acetylglucosaminide 3-alpha-L-fucosyltransferase: FUT9 (308650191).
  Paragloboside <=> III3Fuc-nLc4Cer. GDP-L-fucose + Paragloboside <=> GDP + III3Fuc-nLc4Cer (R06025, EC 2.4.1.152). Catalysed by 4-galactosyl-N-acetylglucosaminide 3-alpha-L-fucosyltransferase: FUT9.
  Dolichyl diphosphate <=> Dolichyl phosphate. Dolichyl diphosphate + H2O <=> Dolichyl phosphate + Orthophosphate (R01004, EC 3.6.1.43). Catalysed by dolichyldiphosphatase: DOLPP1 (308641041).
  P1,P3-Bis(5'-adenosyl) triphosphate <=> ADP. P1,P3-Bis(5'-adenosyl) triphosphate + H2O <=> ADP + AMP (R00187, EC 3.6.1.29). Catalysed by bis(5'-adenosyl)-triphosphatase: FHIT (308644236); ectonucleotide pyrophosphatase/phosphodiesterase family member 4: ENPP4 (308649757).
  L-Asparagine <=> L-Aspartate. L-Asparagine + H2O <=> L-Aspartate + Ammonia (R00485, EC 3.5.1.1). Catalysed by L-asparaginase / beta-aspartyl-peptidase: ASRGL1 (308642455).
  ITP <=> IDP. ITP + H2O <=> IDP + Orthophosphate (R00719, EC 3.6.1.5). Catalysed by apyrase: ENTPD3.
  IDP <=> IMP. IDP + H2O <=> IMP + Orthophosphate (R00961, EC 3.6.1.5). Catalysed by apyrase: ENTPD3.
  Ethanol <=> Acetaldehyde. Ethanol + NADP+ <=> Acetaldehyde + NADPH + H+ (R00746, EC 1.1.1.2). Catalysed by alcohol dehydrogenase (NADP+): AKR1A1.
  Ethanol <=> Acetaldehyde. Ethanol + NAD+ <=> Acetaldehyde + NADH + H+ (R00754, EC 1.1.1.1). Catalysed by alcohol dehydrogenase 4: LOC308654854.
  ADP-ribose <=> D-Ribose 5-phosphate. ADP-ribose + H2O <=> AMP + D-Ribose 5-phosphate (R01054, EC 3.6.1.13). Catalysed by ADP-ribose diphosphatase / 8-oxo-dGDP phosphatase / ADP-D-ribose pyrophosphorylase: NUDT5 (308651494).
  Acyl-[acyl-carrier protein] <=> trans-2,3-Dehydroacyl-[acyl-carrier protein]. Acyl-[acyl-carrier protein] + NADP+ <=> trans-2,3-Dehydroacyl-[acyl-carrier protein] + NADPH + H+ (R01404, EC 1.3.1.-). Catalysed by fatty acid synthase, animal type: FASN; mitochondrial enoyl-[acyl-carrier protein] reductase / trans-2-enoyl-CoA reductase: MECR.
  D-Xylose <=> Xylitol. Xylitol + NADP+ <=> D-Xylose + NADPH + H+ (R01431, EC 1.1.1.21). Catalysed by aldehyde reductase: LOC308638723, AKR1B1, AKR1B10, LOC308647645.
  Cob(I)alamin <=> Cobamide coenzyme. ATP + Cob(I)alamin <=> Triphosphate + Cobamide coenzyme (R01492, EC 2.5.1.17). Catalysed by cob(I)alamin adenosyltransferase: MMAB.
  Deoxycytidine <=> dCMP. dCMP + H2O <=> Deoxycytidine + Orthophosphate (R01664, EC 3.1.3.5, 3.1.3.89). Catalysed by 5'-nucleotidase: NT5C1B, NT5C2, NT5C, NT5M, LOC308652527, NT5C1A; 5'-deoxynucleotidase: HDDC2.
  Butanoic acid <=> Butanoyl-CoA. ATP + Butanoic acid + CoA <=> AMP + Diphosphate + Butanoyl-CoA (R01176, EC 6.2.1.2). Catalysed by medium-chain acyl-CoA synthetase: ACSM5 (308650684), ACSM2B (308650686), ACSM3 (308650751), ACSM4 (308650752); medium-chain acyl-CoA ligase / lipoate-activating enzyme: ACSM1 (308650685).
  Pyridoxal <=> 4-Pyridoxate. Pyridoxal + Oxygen + H2O <=> 4-Pyridoxate + Hydrogen peroxide (R01709, EC 1.2.3.1). Catalysed by aldehyde oxidase: AOX1, LOC308630785, LOC308630786.
  D-Sorbitol <=> alpha-D-Glucose. D-Sorbitol + NADP+ <=> alpha-D-Glucose + NADPH + H+ (R01787, EC 1.1.1.21). Catalysed by aldehyde reductase: LOC308638723, AKR1B1, AKR1B10, LOC308647645.
  D-Glucosamine <=> D-Glucosamine 6-phosphate. ATP + D-Glucosamine <=> ADP + D-Glucosamine 6-phosphate (R01961, EC 2.7.1.1). Catalysed by hexokinase: HK2, HK1, HKDC1, HK3.
  Imidazole-4-acetaldehyde <=> Imidazole-4-acetate. Imidazole-4-acetaldehyde + NAD+ + H2O <=> Imidazole-4-acetate + NADH + H+ (R04065, EC 1.2.1.3). Catalysed by aldehyde dehydrogenase family 9 member A1: ALDH9A1.
  5alpha-Pregnane-3,20-dione <=> Progesterone. 5alpha-Pregnane-3,20-dione + NADP+ <=> Progesterone + NADPH + H+ (R02208, EC 1.3.1.22). Catalysed by 3-oxo-5-alpha-steroid 4-dehydrogenase 2: SRD5A2; 3-oxo-5-alpha-steroid 4-dehydrogenase 3 / polyprenol reductase: SRD5A3.
  Prostaglandin H2 <=> Prostaglandin G2. Prostaglandin H2 + Acceptor + H2O <=> Prostaglandin G2 + Reduced acceptor (R00073, EC 1.14.99.1). Catalysed by prostaglandin-endoperoxide synthase 1: PTGS1 (308642541); prostaglandin-endoperoxide synthase 2: LOC308641994 (308641994), PTGS2 (308652343).
  Prostaglandin G2 <=> Arachidonate. Arachidonate + 2 Oxygen <=> Prostaglandin G2 (R01590, EC 1.14.99.1). Catalysed by prostaglandin-endoperoxide synthase 1: PTGS1; prostaglandin-endoperoxide synthase 2: LOC308641994, PTGS2.
  Arachidonate <=> Phosphatidylcholine. Phosphatidylcholine + H2O <=> 1-Acyl-sn-glycero-3-phosphocholine + Arachidonate (R01317, EC 3.1.1.4). Catalysed by secretory phospholipase A2: PLA2G12B, PLA2G1B, PLA2G12A, PLA2G2F, PLA2G5, PLA2G2E; phospholipase B1, membrane-associated: PLB1; cytosolic phospholipase A2: PLA2G4E, PLA2G4D, PLA2G4F, PLA2G4A; calcium-independent phospholipase A2: PLA2G6.
  Arachidonate <=> 12(R)-HPETE. Arachidonate + Oxygen <=> 12(R)-HPETE (R07038, EC 1.13.11.-). Catalysed by arachidonate 12-lipoxygenase (R-type): ALOX12B (308636388).
  Prostaglandin D2 <=> Prostaglandin H2. Prostaglandin H2 <=> Prostaglandin D2 (R02266, EC 5.3.99.2). Catalysed by prostaglandin-H2 D-isomerase / glutathione transferase: HPGDS.
  Thromboxane A2 <=> Prostaglandin H2. Prostaglandin H2 <=> Thromboxane A2 (R02268, EC 5.3.99.5). Catalysed by thromboxane-A synthase: TBXAS1 (308645389).
  Nicotinamide-beta-riboside <=> Nicotinamide D-ribonucleotide. Nicotinamide D-ribonucleotide + H2O <=> Nicotinamide-beta-riboside + Orthophosphate (R02323, EC 3.1.3.5). Catalysed by 5'-nucleotidase: NT5C1B, NT5C2, NT5C, NT5M, LOC308652527, NT5C1A.
  Nicotinamide D-ribonucleotide <=> NAD+. NAD+ + H2O <=> AMP + Nicotinamide D-ribonucleotide (R00103, EC 3.6.1.22, 3.6.1.9). Catalysed by ectonucleotide pyrophosphatase/phosphodiesterase family member 1/3: ENPP1; NAD+ diphosphatase: NUDT13, NUDT12.
  Nicotinamide D-ribonucleotide <=> NAD+. ATP + Nicotinamide D-ribonucleotide <=> Diphosphate + NAD+ (R00137, EC 2.7.7.1, 2.7.7.18). Catalysed by nicotinamide mononucleotide adenylyltransferase: NMNAT2, NMNAT3, NMNAT1.
  Bilirubin <=> Biliverdin. Bilirubin + NAD+ <=> Biliverdin + NADH + H+ (R02391, EC 1.3.1.24). Catalysed by biliverdin reductase: BLVRA (308644238).
  Bilirubin <=> Biliverdin. Bilirubin + NADP+ <=> Biliverdin + NADPH + H+ (R02393, EC 1.3.1.24). Catalysed by biliverdin reductase: BLVRA.
  Deoxycytidine <=> Deoxyuridine. Deoxycytidine + H2O <=> Deoxyuridine + Ammonia (R02485, EC 3.5.4.5). Catalysed by cytidine deaminase: CDA.
  Deoxyuridine <=> dUMP. ATP + Deoxyuridine <=> ADP + dUMP (R02099, EC 2.7.1.21). Catalysed by thymidine kinase: TK1, TK2.
  Deoxyuridine <=> dUMP. dUMP + H2O <=> Deoxyuridine + Orthophosphate (R02102, EC 3.1.3.5, 3.1.3.89). Catalysed by 5'-nucleotidase: NT5C1B, NT5C2, NT5C, NT5M, LOC308652527, NT5C1A; 5'-deoxynucleotidase: HDDC2.
  Deoxyuridine <=> Uracil. Deoxyuridine + Orthophosphate <=> Uracil + 2-Deoxy-D-ribose 1-phosphate (R02484, EC 2.4.2.3, 2.4.2.4). Catalysed by uridine phosphorylase: UPP2, UPP1; thymidine phosphorylase: TYMP.
  (R)-Lactaldehyde <=> Methylglyoxal. (R)-Lactaldehyde + NAD+ <=> Methylglyoxal + NADH + H+ (R02527, EC 1.1.1.79). Catalysed by glyoxylate/hydroxypyruvate reductase: GRHPR.
